modelSCE_SOD (edkerk/pcSecYeastSpecies): Transport (part 1 of 43)
Organism: Saccharomyces cerevisiae S288C
9744 reactions and 290 genes.
The model file names no subsystems; reactions are grouped by the subsystem or pathway that their identifiers have in BiGG, VMH, KEGG or MetaCyc, so a group may be only a fragment of its pathway.

- UDP-D-glucose [cytoplasm] => H+ [cytoplasm] + (1->3)-beta-D-glucan [cell envelope] + UDP [cytoplasm]. 1,3-beta-glucan synthase, encoded by GSC2 [YGR032W].
- (1->3)-beta-D-glucan [cell envelope] <=> (1->3)-beta-D-glucan [cytoplasm]. (1->3)-beta-D-glucan transport, no gene assigned.
- 0.748515 (1->3)-beta-D-glucan [cell envelope] + 0.250092 (1->6)-beta-D-glucan [cell envelope] + 0.138276 trehalose [cytoplasm] + 0.361415 glycogen [cytoplasm] + 0.71094 mannan [cytoplasm] => carbohydrate [cytoplasm]. carbohydrate pseudoreaction, no gene assigned.
- UDP-D-glucose [cytoplasm] => H+ [cytoplasm] + (1->3)-beta-D-glucan [cell envelope] + UDP [cytoplasm]. 1,3-beta-glucan synthase, encoded by FKS3 [YMR306W].
- UDP-D-glucose [cytoplasm] => H+ [cytoplasm] + (1->3)-beta-D-glucan [cell envelope] + UDP [cytoplasm]. 1,3-beta-glucan synthase, encoded by FKS1 [YLR342W] and ELO2 [YCR034W].
- UDP-D-glucose [cytoplasm] => H+ [cytoplasm] + UDP [cytoplasm] + (1->6)-beta-D-glucan [cell envelope]. 1,6-beta-glucan synthase, encoded by SKN1 [YGR143W].
- UDP-D-glucose [cytoplasm] => H+ [cytoplasm] + UDP [cytoplasm] + (1->6)-beta-D-glucan [cell envelope]. 1,6-beta-glucan synthase, encoded by KRE6 [YPR159W].
- 3 H+ [cytoplasm] + phosphate [mitochondrion] + ADP [mitochondrion] => 2 H+ [mitochondrion] + H2O [mitochondrion] + ATP [mitochondrion]. ATP synthase, encoded by ATP8 [Q0080] and ATP6 [Q0085] and OLI1 [Q0130] and ATP1 [YBL099W] and ATP3 [YBR039W] and ATP16 [YDL004W] and ATP5 [YDR298C] and TIM11 [YDR322C-A] and ATP17 [YDR377W] and ATP2 [YJR121W] and ATP7 [YKL016C] and ATP14 [YLR295C] and ATP18 [YML081C-A] and ATP4 [YPL078C] and ATP15 [YPL271W].
- 3 H+ [cytoplasm] + phosphate [mitochondrion] + ADP [mitochondrion] => 2 H+ [mitochondrion] + H2O [mitochondrion] + ATP [mitochondrion]. ATP synthase, encoded by ATP8 [Q0080] and ATP6 [Q0085] and OLI1 [Q0130] and ATP1 [YBL099W] and ATP3 [YBR039W] and ATP16 [YDL004W] and ATP5 [YDR298C] and ATP17 [YDR377W] and ATP2 [YJR121W] and ATP7 [YKL016C] and ATP14 [YLR295C] and ATP18 [YML081C-A] and ATP4 [YPL078C] and ATP15 [YPL271W] and ATP20 [YPR020W].
- 3 H+ [cytoplasm] + phosphate [mitochondrion] + ADP [mitochondrion] => 2 H+ [mitochondrion] + H2O [mitochondrion] + ATP [mitochondrion]. ATP synthase, encoded by ATP8 [Q0080] and ATP6 [Q0085] and OLI1 [Q0130] and ATP1 [YBL099W] and ATP3 [YBR039W] and ATP16 [YDL004W] and ATP5 [YDR298C] and TIM11 [YDR322C-A] and ATP17 [YDR377W] and ATP2 [YJR121W] and ATP7 [YKL016C] and ATP14 [YLR295C] and ATP18 [YML081C-A] and ATP4 [YPL078C] and ATP15 [YPL271W] and ATP12 [YJL180C] and ATP10 [YLR393W] and ATP11 [YNL315C] and ATP19 [YOL077W-A] and VMA9 [YCL005W-A].
- H2O [cytoplasm] + ATP [cytoplasm] => phosphate [cytoplasm] + ADP [cytoplasm] + H+ [extracellular]. ATPase, cytosolic, encoded by PMP1 [YCR024C-A] and PMP2 [YEL017C-A] and PMA1 [YGL008C].
- H2O [cytoplasm] + ATP [cytoplasm] => phosphate [cytoplasm] + ADP [cytoplasm] + H+ [extracellular]. ATPase, cytosolic, encoded by PMP1 [YCR024C-A] and PMP2 [YEL017C-A] and PMA2 [YPL036W].
- H2O [cytoplasm] + ATP [cytoplasm] => phosphate [cytoplasm] + ADP [cytoplasm] + H+ [extracellular]. ATPase, cytosolic, encoded by YND1 [YER005W].
- H2O [cytoplasm] + chitin [cytoplasm] => H+ [cytoplasm] + acetate [cytoplasm] + chitosan [cell envelope]. chitin deacetylase, encoded by CDA1 [YLR307W].
- acetate [cytoplasm] => acetate [extracellular]. acetate transport, encoded by ADY2 [YCR010C].
- acetate [extracellular] => acetate [cytoplasm]. acetate transport, encoded by ADY2 [YCR010C].
- acetate [cytoplasm] <=> acetate [nucleus]. acetate transport, no gene assigned.
- acetate [cytoplasm] <=> acetate [endoplasmic reticulum]. acetate transport, no gene assigned.
- H2O [cytoplasm] + chitin [cytoplasm] => H+ [cytoplasm] + acetate [cytoplasm] + chitosan [cell envelope]. chitin deacetylase, encoded by CDA2 [YLR308W].
- H+ [cytoplasm] + NADH [cytoplasm] + ubiquinone-6 [mitochondrion] => NAD [cytoplasm] + ubiquinol-6 [mitochondrion]. NADH dehydrogenase, cytosolic/mitochondrial, encoded by NDE2 [YDL085W].
- H+ [cytoplasm] + NADH [cytoplasm] + ubiquinone-6 [mitochondrion] => NAD [cytoplasm] + ubiquinol-6 [mitochondrion]. NADH dehydrogenase, cytosolic/mitochondrial, encoded by NDE1 [YMR145C].
- H2O [cytoplasm] + ATP [cytoplasm] + taurocholic acid [cytoplasm] => H+ [cytoplasm] + phosphate [cytoplasm] + ADP [cytoplasm] + taurocholic acid [vacuole]. taurcholate via ABC system, encoded by YBT1 [YLL048C].
- H+ [cytoplasm] + H2O [cytoplasm] + ATP [cytoplasm] => phosphate [cytoplasm] + ADP [cytoplasm] + 2 H+ [Golgi]. V-ATPase, Golgi, encoded by VMA2 [YBR127C] and VMA1 [YDL185W] and VMA3 [YEL027W] and VMA8 [YEL051W] and VMA7 [YGR020C] and VMA16 [YHR026W] and VMA10 [YHR039C-A] and VMA5 [YKL080W] and VMA6 [YLR447C] and STV1 [YMR054W] and VMA4 [YOR332W] and VMA11 [YPL234C] and VMA13 [YPR036W].
- H+ [cytoplasm] + H2O [cytoplasm] + ATP [cytoplasm] => phosphate [cytoplasm] + ADP [cytoplasm] + 2 H+ [vacuole]. V-ATPase, vacuole, encoded by VMA2 [YBR127C] and VMA1 [YDL185W] and VMA3 [YEL027W] and VMA8 [YEL051W] and VMA7 [YGR020C] and VMA16 [YHR026W] and VMA10 [YHR039C-A] and VMA5 [YKL080W] and VMA6 [YLR447C] and VPH1 [YOR270C] and VMA4 [YOR332W] and VMA11 [YPL234C] and VMA13 [YPR036W].
- (R)-mevalonate [extracellular] <=> (R)-mevalonate [cytoplasm]. (R)-mevalonate transport, no gene assigned.
- (R,R)-2,3-butanediol [cytoplasm] <=> (R,R)-2,3-butanediol [extracellular]. (R,R)-butanediol transport, no gene assigned.
- 2-methylbutyl acetate [cytoplasm] => 2-methylbutyl acetate [extracellular]. 2-methylbutyl transport, no gene assigned.
- 3-hexaprenyl-4,5-dihydroxybenzoic acid [cytoplasm] <=> 3-hexaprenyl-4,5-dihydroxybenzoic acid [mitochondrion]. 3-hexaprenyl-4,5-dihydroxybenzoate transport, no gene assigned.
- H+ [extracellular] + gamma-aminobutyrate [extracellular] => H+ [cytoplasm] + gamma-aminobutyrate [cytoplasm]. 4-aminobutyrate transport, encoded by UGA4 [YDL210W].
- gamma-aminobutyrate [cytoplasm] <=> gamma-aminobutyrate [mitochondrion]. 4-aminobutyrate transport, no gene assigned.
- H+ [extracellular] + gamma-aminobutyrate [extracellular] => H+ [cytoplasm] + gamma-aminobutyrate [cytoplasm]. 4-aminobutyrate transport, encoded by PUT4 [YOR348C].
- H+ [extracellular] + 5-aminolevulinate [extracellular] => H+ [cytoplasm] + 5-aminolevulinate [cytoplasm]. 5-aminolevulinate transport, encoded by UGA4 [YDL210W].
- 5-aminolevulinate [cytoplasm] <=> 5-aminolevulinate [mitochondrion]. 5-aminolevulinate transport, no gene assigned.
- 5-formyltetrahydrofolic acid [extracellular] <=> 5-formyltetrahydrofolic acid [cytoplasm]. 5-formyltetrahydrofolic acid transport, no gene assigned.
- ethyl acetate [cytoplasm] => ethyl acetate [extracellular]. acetic ester transport, no gene assigned.
- H+ [extracellular] + adenine [extracellular] => H+ [cytoplasm] + adenine [cytoplasm]. adenine transport, encoded by FCY2 [YER056C].
- adenine [cytoplasm] <=> adenine [mitochondrion]. adenine transport, no gene assigned.
- H+ [extracellular] + adenine [extracellular] => H+ [cytoplasm] + adenine [cytoplasm]. adenine transport, encoded by FCY21 [YER060W].
- H+ [extracellular] + adenine [extracellular] => H+ [cytoplasm] + adenine [cytoplasm]. adenine transport, encoded by FCY22 [YER060W-A].
- H+ [extracellular] + adenine [extracellular] => H+ [cytoplasm] + adenine [cytoplasm]. adenine transport, encoded by TPN1 [YGL186C].
- H+ [extracellular] + adenosine [extracellular] => H+ [cytoplasm] + adenosine [cytoplasm]. adenosine transport, encoded by FUN26 [YAL022C].
- ATP [mitochondrion] + ADP [cytoplasm] => ATP [cytoplasm] + ADP [mitochondrion]. ADP/ATP transporter, encoded by PET9 [YBL030C].
- ATP [cytoplasm] + ADP [mitochondrion] => ATP [mitochondrion] + ADP [cytoplasm]. ADP/ATP transporter, encoded by PET9 [YBL030C].
- ATP [mitochondrion] + ADP [cytoplasm] => ATP [cytoplasm] + ADP [mitochondrion]. ADP/ATP transporter, encoded by AAC3 [YBR085W].
- ATP [cytoplasm] + ADP [mitochondrion] => ATP [mitochondrion] + ADP [cytoplasm]. ADP/ATP transporter, encoded by AAC3 [YBR085W].
- ATP [mitochondrion] + ADP [cytoplasm] => ATP [cytoplasm] + ADP [mitochondrion]. ADP/ATP transporter, encoded by AAC1 [YMR056C].
- ATP [cytoplasm] + ADP [mitochondrion] => ATP [mitochondrion] + ADP [cytoplasm]. ADP/ATP transporter, encoded by AAC1 [YMR056C].
- H+ [peroxisome] + ATP [cytoplasm] + ADP [peroxisome] => H+ [cytoplasm] + ADP [cytoplasm] + ATP [peroxisome]. ADP/ATP transporter, encoded by ANT1 [YPR128C].
- allantoate [extracellular] => allantoate [cytoplasm]. allantoate uniport, encoded by DAL5 [YJR152W].
- allantoin [extracellular] => allantoin [cytoplasm]. allantoin uniport, encoded by DAL4 [YIR028W].
- ammonium [extracellular] => ammonium [cytoplasm]. ammonia transport, encoded by ATO3 [YDR384C].
- ammonium [cytoplasm] => ammonium [extracellular]. ammonia transport, encoded by ATO3 [YDR384C].
- ammonium [extracellular] => ammonium [cytoplasm]. ammonia transport, encoded by MEP1 [YGR121C].
- ammonium [cytoplasm] => ammonium [extracellular]. ammonia transport, encoded by MEP1 [YGR121C].
- ammonium [extracellular] => ammonium [cytoplasm]. ammonia transport, encoded by MEP2 [YNL142W].
- ammonium [cytoplasm] => ammonium [extracellular]. ammonia transport, encoded by MEP2 [YNL142W].
- ammonium [extracellular] => ammonium [cytoplasm]. ammonia transport, encoded by MEP3 [YPR138C].
- ammonium [cytoplasm] => ammonium [extracellular]. ammonia transport, encoded by MEP3 [YPR138C].
- H+ [peroxisome] + ATP [cytoplasm] + AMP [peroxisome] => H+ [cytoplasm] + AMP [cytoplasm] + ATP [peroxisome]. AMP/ATP transporter, encoded by ANT1 [YPR128C].
- H+ [extracellular] + biotin [extracellular] => H+ [cytoplasm] + biotin [cytoplasm]. biotin uptake, encoded by VHT1 [YGR065C].
- ceramide-2' (C24) [endoplasmic reticulum] <=> ceramide-2' (C24) [Golgi]. ceramide-2' (sphinganine:n-C24:0OH) transport, no gene assigned.
- ceramide-2' (C24) [Golgi] + 1-phosphatidyl-1D-myo-inositol (1-16:0, 2-16:1) [Golgi membrane] => inositol-P-ceramide B' (C24) [Golgi] + diglyceride (1-16:0, 2-16:1) [Golgi membrane]. IPC synthase (PI (1-16:0, 2-16:1) ceramide-2' (C24)), encoded by KEI1 [YDR367W] and AUR1 [YKL004W].
- inositol-P-ceramide B' (C24) [Golgi] => 0.910264 inositol-P-ceramide backbone [Golgi] + 0.284483 C18:0 chain [cytoplasm] + 0.368644 C24:0 chain [cytoplasm]. inositol-P-ceramide B' (C24) [Golgi] SLIME rxn, no gene assigned.
- inositol-P-ceramide backbone [Golgi] => inositol-P-ceramide backbone [cytoplasm]. inositol-P-ceramide transport, no gene assigned.
- inositol-P-ceramide B' (C24) [Golgi] <=> inositol-P-ceramide B' (C24) [endoplasmic reticulum]. IPC transport, no gene assigned.
- diglyceride (1-16:0, 2-16:1) [endoplasmic reticulum membrane] <=> diglyceride (1-16:0, 2-16:1) [Golgi membrane]. diglyceride (1-16:0, 2-16:1) transport, ER membrane-Golgi membrane, no gene assigned.
- ceramide-2' (C24) [Golgi] + 1-phosphatidyl-1D-myo-inositol (1-16:1, 2-16:1) [Golgi membrane] => inositol-P-ceramide B' (C24) [Golgi] + diglyceride (1-16:1, 2-16:1) [Golgi membrane]. IPC synthase (PI (1-16:1, 2-16:1) ceramide-2' (C24)), encoded by KEI1 [YDR367W] and AUR1 [YKL004W].
- diglyceride (1-16:1, 2-16:1) [endoplasmic reticulum membrane] <=> diglyceride (1-16:1, 2-16:1) [Golgi membrane]. diglyceride (1-16:1, 2-16:1) transport, ER membrane-Golgi membrane, no gene assigned.
- ceramide-2' (C24) [Golgi] + 1-phosphatidyl-1D-myo-inositol (1-18:0, 2-16:1) [Golgi membrane] => inositol-P-ceramide B' (C24) [Golgi] + diglyceride (1-18:0, 2-16:1) [Golgi membrane]. IPC synthase (PI (1-18:0, 2-16:1) ceramide-2' (C24)), encoded by KEI1 [YDR367W] and AUR1 [YKL004W].
- diglyceride (1-18:0, 2-16:1) [endoplasmic reticulum membrane] <=> diglyceride (1-18:0, 2-16:1) [Golgi membrane]. diglyceride (1-18:0, 2-16:1) transport, ER membrane-Golgi membrane, no gene assigned.
- ceramide-2' (C24) [Golgi] + 1-phosphatidyl-1D-myo-inositol (1-18:1, 2-16:1) [Golgi membrane] => inositol-P-ceramide B' (C24) [Golgi] + diglyceride (1-18:1, 2-16:1) [Golgi membrane]. IPC synthase (PI (1-18:1, 2-16:1) ceramide-2' (C24)), encoded by KEI1 [YDR367W] and AUR1 [YKL004W].
- diglyceride (1-18:1, 2-16:1) [endoplasmic reticulum membrane] <=> diglyceride (1-18:1, 2-16:1) [Golgi membrane]. diglyceride (1-18:1, 2-16:1) transport, ER membrane-Golgi membrane, no gene assigned.
- ceramide-2' (C24) [Golgi] + 1-phosphatidyl-1D-myo-inositol (1-16:0, 2-18:1) [Golgi membrane] => inositol-P-ceramide B' (C24) [Golgi] + diglyceride (1-16:0, 2-18:1) [Golgi membrane]. IPC synthase (PI (1-16:0, 2-18:1) ceramide-2' (C24)), encoded by KEI1 [YDR367W] and AUR1 [YKL004W].
- diglyceride (1-16:0, 2-18:1) [endoplasmic reticulum membrane] <=> diglyceride (1-16:0, 2-18:1) [Golgi membrane]. diglyceride (1-16:0, 2-18:1) transport, ER membrane-Golgi membrane, no gene assigned.
- ceramide-2' (C24) [Golgi] + 1-phosphatidyl-1D-myo-inositol (1-16:1, 2-18:1) [Golgi membrane] => inositol-P-ceramide B' (C24) [Golgi] + diglyceride (1-16:1, 2-18:1) [Golgi membrane]. IPC synthase (PI (1-16:1, 2-18:1) ceramide-2' (C24)), encoded by KEI1 [YDR367W] and AUR1 [YKL004W].
- diglyceride (1-16:1, 2-18:1) [endoplasmic reticulum membrane] <=> diglyceride (1-16:1, 2-18:1) [Golgi membrane]. diglyceride (1-16:1, 2-18:1) transport, ER membrane-Golgi membrane, no gene assigned.
- ceramide-2' (C24) [Golgi] + 1-phosphatidyl-1D-myo-inositol (1-18:0, 2-18:1) [Golgi membrane] => inositol-P-ceramide B' (C24) [Golgi] + diglyceride (1-18:0, 2-18:1) [Golgi membrane]. IPC synthase (PI (1-18:0, 2-18:1) ceramide-2' (C24)), encoded by KEI1 [YDR367W] and AUR1 [YKL004W].
- diglyceride (1-18:0, 2-18:1) [endoplasmic reticulum membrane] <=> diglyceride (1-18:0, 2-18:1) [Golgi membrane]. diglyceride (1-18:0, 2-18:1) transport, ER membrane-Golgi membrane, no gene assigned.
- ceramide-2' (C24) [Golgi] + 1-phosphatidyl-1D-myo-inositol (1-18:1, 2-18:1) [Golgi membrane] => inositol-P-ceramide B' (C24) [Golgi] + diglyceride (1-18:1, 2-18:1) [Golgi membrane]. IPC synthase (PI (1-18:1, 2-18:1) ceramide-2' (C24)), encoded by KEI1 [YDR367W] and AUR1 [YKL004W].
- diglyceride (1-18:1, 2-18:1) [endoplasmic reticulum membrane] <=> diglyceride (1-18:1, 2-18:1) [Golgi membrane]. diglyceride (1-18:1, 2-18:1) transport, ER membrane-Golgi membrane, no gene assigned.
- ceramide-2' (C24) [Golgi] => 0.284483 C18:0 chain [cytoplasm] + 0.368644 C24:0 chain [cytoplasm] + 0.668141 ceramide backbone [Golgi]. ceramide-2' (C24) [Golgi] SLIME rxn, no gene assigned.
- ceramide backbone [Golgi] => ceramide backbone [cytoplasm]. ceramide transport, no gene assigned.
- ceramide-2' (C26) [endoplasmic reticulum] <=> ceramide-2' (C26) [Golgi]. ceramide-2' (sphinganine:n-C26:0OH) transport, no gene assigned.
- ceramide-2' (C26) [Golgi] + 1-phosphatidyl-1D-myo-inositol (1-16:0, 2-16:1) [Golgi membrane] => inositol-P-ceramide B' (C26) [Golgi] + diglyceride (1-16:0, 2-16:1) [Golgi membrane]. IPC synthase (PI (1-16:0, 2-16:1) ceramide-2' (C26)), encoded by KEI1 [YDR367W] and AUR1 [YKL004W].
- inositol-P-ceramide B' (C26) [Golgi] => 0.938317 inositol-P-ceramide backbone [Golgi] + 0.284483 C18:0 chain [cytoplasm] + 0.396698 C26:0 chain [cytoplasm]. inositol-P-ceramide B' (C26) [Golgi] SLIME rxn, no gene assigned.
- inositol-P-ceramide B' (C26) [Golgi] <=> inositol-P-ceramide B' (C26) [endoplasmic reticulum]. IPC transport, no gene assigned.
- ceramide-2' (C26) [Golgi] + 1-phosphatidyl-1D-myo-inositol (1-16:1, 2-16:1) [Golgi membrane] => inositol-P-ceramide B' (C26) [Golgi] + diglyceride (1-16:1, 2-16:1) [Golgi membrane]. IPC synthase (PI (1-16:1, 2-16:1) ceramide-2' (C26)), encoded by KEI1 [YDR367W] and AUR1 [YKL004W].
- ceramide-2' (C26) [Golgi] + 1-phosphatidyl-1D-myo-inositol (1-18:0, 2-16:1) [Golgi membrane] => inositol-P-ceramide B' (C26) [Golgi] + diglyceride (1-18:0, 2-16:1) [Golgi membrane]. IPC synthase (PI (1-18:0, 2-16:1) ceramide-2' (C26)), encoded by KEI1 [YDR367W] and AUR1 [YKL004W].
- ceramide-2' (C26) [Golgi] + 1-phosphatidyl-1D-myo-inositol (1-18:1, 2-16:1) [Golgi membrane] => inositol-P-ceramide B' (C26) [Golgi] + diglyceride (1-18:1, 2-16:1) [Golgi membrane]. IPC synthase (PI (1-18:1, 2-16:1) ceramide-2' (C26)), encoded by KEI1 [YDR367W] and AUR1 [YKL004W].
- ceramide-2' (C26) [Golgi] + 1-phosphatidyl-1D-myo-inositol (1-16:0, 2-18:1) [Golgi membrane] => inositol-P-ceramide B' (C26) [Golgi] + diglyceride (1-16:0, 2-18:1) [Golgi membrane]. IPC synthase (PI (1-16:0, 2-18:1) ceramide-2' (C26)), encoded by KEI1 [YDR367W] and AUR1 [YKL004W].
- ceramide-2' (C26) [Golgi] + 1-phosphatidyl-1D-myo-inositol (1-16:1, 2-18:1) [Golgi membrane] => inositol-P-ceramide B' (C26) [Golgi] + diglyceride (1-16:1, 2-18:1) [Golgi membrane]. IPC synthase (PI (1-16:1, 2-18:1) ceramide-2' (C26)), encoded by KEI1 [YDR367W] and AUR1 [YKL004W].
- ceramide-2' (C26) [Golgi] + 1-phosphatidyl-1D-myo-inositol (1-18:0, 2-18:1) [Golgi membrane] => inositol-P-ceramide B' (C26) [Golgi] + diglyceride (1-18:0, 2-18:1) [Golgi membrane]. IPC synthase (PI (1-18:0, 2-18:1) ceramide-2' (C26)), encoded by KEI1 [YDR367W] and AUR1 [YKL004W].
- ceramide-2' (C26) [Golgi] + 1-phosphatidyl-1D-myo-inositol (1-18:1, 2-18:1) [Golgi membrane] => inositol-P-ceramide B' (C26) [Golgi] + diglyceride (1-18:1, 2-18:1) [Golgi membrane]. IPC synthase (PI (1-18:1, 2-18:1) ceramide-2' (C26)), encoded by KEI1 [YDR367W] and AUR1 [YKL004W].
- ceramide-2' (C26) [Golgi] => 0.284483 C18:0 chain [cytoplasm] + 0.396698 C26:0 chain [cytoplasm] + 0.696195 ceramide backbone [Golgi]. ceramide-2' (C26) [Golgi] SLIME rxn, no gene assigned.
- ceramide-3 (C24) [endoplasmic reticulum] <=> ceramide-3 (C24) [Golgi]. ceramide-3 (Phytosphingosine:n-C24:0OH) transport, no gene assigned.
- ceramide-3 (C24) [Golgi] + 1-phosphatidyl-1D-myo-inositol (1-16:0, 2-16:1) [Golgi membrane] => inositol-P-ceramide C (C24) [Golgi] + diglyceride (1-16:0, 2-16:1) [Golgi membrane]. IPC synthase (PI (1-16:0, 2-16:1) ceramide-3 (C24)), encoded by KEI1 [YDR367W] and AUR1 [YKL004W].
- inositol-P-ceramide C (C24) [Golgi] => 0.926263 inositol-P-ceramide backbone [Golgi] + 0.284483 C18:0 chain [cytoplasm] + 0.368644 C24:0 chain [cytoplasm]. inositol-P-ceramide C (C24) [Golgi] SLIME rxn, no gene assigned.
- inositol-P-ceramide C (C24) [Golgi] <=> inositol-P-ceramide C (C24) [endoplasmic reticulum]. IPC transport, no gene assigned.
- ceramide-3 (C24) [Golgi] + 1-phosphatidyl-1D-myo-inositol (1-16:1, 2-16:1) [Golgi membrane] => inositol-P-ceramide C (C24) [Golgi] + diglyceride (1-16:1, 2-16:1) [Golgi membrane]. IPC synthase (PI (1-16:1, 2-16:1) ceramide-3 (C24)), encoded by KEI1 [YDR367W] and AUR1 [YKL004W].
- ceramide-3 (C24) [Golgi] + 1-phosphatidyl-1D-myo-inositol (1-18:0, 2-16:1) [Golgi membrane] => inositol-P-ceramide C (C24) [Golgi] + diglyceride (1-18:0, 2-16:1) [Golgi membrane]. IPC synthase (PI (1-18:0, 2-16:1) ceramide-3 (C24)), encoded by KEI1 [YDR367W] and AUR1 [YKL004W].
- ceramide-3 (C24) [Golgi] + 1-phosphatidyl-1D-myo-inositol (1-18:1, 2-16:1) [Golgi membrane] => inositol-P-ceramide C (C24) [Golgi] + diglyceride (1-18:1, 2-16:1) [Golgi membrane]. IPC synthase (PI (1-18:1, 2-16:1) ceramide-3 (C24)), encoded by KEI1 [YDR367W] and AUR1 [YKL004W].
- ceramide-3 (C24) [Golgi] + 1-phosphatidyl-1D-myo-inositol (1-16:0, 2-18:1) [Golgi membrane] => inositol-P-ceramide C (C24) [Golgi] + diglyceride (1-16:0, 2-18:1) [Golgi membrane]. IPC synthase (PI (1-16:0, 2-18:1) ceramide-3 (C24)), encoded by KEI1 [YDR367W] and AUR1 [YKL004W].
- ceramide-3 (C24) [Golgi] + 1-phosphatidyl-1D-myo-inositol (1-16:1, 2-18:1) [Golgi membrane] => inositol-P-ceramide C (C24) [Golgi] + diglyceride (1-16:1, 2-18:1) [Golgi membrane]. IPC synthase (PI (1-16:1, 2-18:1) ceramide-3 (C24)), encoded by KEI1 [YDR367W] and AUR1 [YKL004W].
- ceramide-3 (C24) [Golgi] + 1-phosphatidyl-1D-myo-inositol (1-18:0, 2-18:1) [Golgi membrane] => inositol-P-ceramide C (C24) [Golgi] + diglyceride (1-18:0, 2-18:1) [Golgi membrane]. IPC synthase (PI (1-18:0, 2-18:1) ceramide-3 (C24)), encoded by KEI1 [YDR367W] and AUR1 [YKL004W].
- ceramide-3 (C24) [Golgi] + 1-phosphatidyl-1D-myo-inositol (1-18:1, 2-18:1) [Golgi membrane] => inositol-P-ceramide C (C24) [Golgi] + diglyceride (1-18:1, 2-18:1) [Golgi membrane]. IPC synthase (PI (1-18:1, 2-18:1) ceramide-3 (C24)), encoded by KEI1 [YDR367W] and AUR1 [YKL004W].
- ceramide-3 (C24) [Golgi] => 0.284483 C18:0 chain [cytoplasm] + 0.368644 C24:0 chain [cytoplasm] + 0.684141 ceramide backbone [Golgi]. ceramide-3 (C24) [Golgi] SLIME rxn, no gene assigned.
- ceramide-3 (C26) [endoplasmic reticulum] <=> ceramide-3 (C26) [Golgi]. ceramide-3 (Phytosphingosine:n-C26:0OH) transport, no gene assigned.
- ceramide-3 (C26) [Golgi] + 1-phosphatidyl-1D-myo-inositol (1-16:0, 2-16:1) [Golgi membrane] => inositol-P-ceramide C (C26) [Golgi] + diglyceride (1-16:0, 2-16:1) [Golgi membrane]. IPC synthase (PI (1-16:0, 2-16:1) ceramide-3 (C26)), encoded by KEI1 [YDR367W] and AUR1 [YKL004W].
- inositol-P-ceramide C (C26) [Golgi] => 0.954317 inositol-P-ceramide backbone [Golgi] + 0.284483 C18:0 chain [cytoplasm] + 0.396698 C26:0 chain [cytoplasm]. inositol-P-ceramide C (C26) [Golgi] SLIME rxn, no gene assigned.
- inositol-P-ceramide C (C26) [Golgi] <=> inositol-P-ceramide C (C26) [endoplasmic reticulum]. IPC transport, no gene assigned.
- ceramide-3 (C26) [Golgi] + 1-phosphatidyl-1D-myo-inositol (1-16:1, 2-16:1) [Golgi membrane] => inositol-P-ceramide C (C26) [Golgi] + diglyceride (1-16:1, 2-16:1) [Golgi membrane]. IPC synthase (PI (1-16:1, 2-16:1) ceramide-3 (C26)), encoded by KEI1 [YDR367W] and AUR1 [YKL004W].
- ceramide-3 (C26) [Golgi] + 1-phosphatidyl-1D-myo-inositol (1-18:0, 2-16:1) [Golgi membrane] => inositol-P-ceramide C (C26) [Golgi] + diglyceride (1-18:0, 2-16:1) [Golgi membrane]. IPC synthase (PI (1-18:0, 2-16:1) ceramide-3 (C26)), encoded by KEI1 [YDR367W] and AUR1 [YKL004W].
- ceramide-3 (C26) [Golgi] + 1-phosphatidyl-1D-myo-inositol (1-18:1, 2-16:1) [Golgi membrane] => inositol-P-ceramide C (C26) [Golgi] + diglyceride (1-18:1, 2-16:1) [Golgi membrane]. IPC synthase (PI (1-18:1, 2-16:1) ceramide-3 (C26)), encoded by KEI1 [YDR367W] and AUR1 [YKL004W].
- ceramide-3 (C26) [Golgi] + 1-phosphatidyl-1D-myo-inositol (1-16:0, 2-18:1) [Golgi membrane] => inositol-P-ceramide C (C26) [Golgi] + diglyceride (1-16:0, 2-18:1) [Golgi membrane]. IPC synthase (PI (1-16:0, 2-18:1) ceramide-3 (C26)), encoded by KEI1 [YDR367W] and AUR1 [YKL004W].
- ceramide-3 (C26) [Golgi] + 1-phosphatidyl-1D-myo-inositol (1-16:1, 2-18:1) [Golgi membrane] => inositol-P-ceramide C (C26) [Golgi] + diglyceride (1-16:1, 2-18:1) [Golgi membrane]. IPC synthase (PI (1-16:1, 2-18:1) ceramide-3 (C26)), encoded by KEI1 [YDR367W] and AUR1 [YKL004W].
- ceramide-3 (C26) [Golgi] + 1-phosphatidyl-1D-myo-inositol (1-18:0, 2-18:1) [Golgi membrane] => inositol-P-ceramide C (C26) [Golgi] + diglyceride (1-18:0, 2-18:1) [Golgi membrane]. IPC synthase (PI (1-18:0, 2-18:1) ceramide-3 (C26)), encoded by KEI1 [YDR367W] and AUR1 [YKL004W].
- ceramide-3 (C26) [Golgi] + 1-phosphatidyl-1D-myo-inositol (1-18:1, 2-18:1) [Golgi membrane] => inositol-P-ceramide C (C26) [Golgi] + diglyceride (1-18:1, 2-18:1) [Golgi membrane]. IPC synthase (PI (1-18:1, 2-18:1) ceramide-3 (C26)), encoded by KEI1 [YDR367W] and AUR1 [YKL004W].
- ceramide-3 (C26) [Golgi] => 0.284483 C18:0 chain [cytoplasm] + 0.396698 C26:0 chain [cytoplasm] + 0.712194 ceramide backbone [Golgi]. ceramide-3 (C26) [Golgi] SLIME rxn, no gene assigned.
- CoA [cytoplasm] => CoA [mitochondrion]. coenzyme A transport, encoded by LEU5 [YHR002W].
- H+ [extracellular] + cytidine [extracellular] => H+ [cytoplasm] + cytidine [cytoplasm]. cytidine transport, encoded by FUN26 [YAL022C].
- H+ [extracellular] + cytosine [extracellular] => H+ [cytoplasm] + cytosine [cytoplasm]. cytosine transport, encoded by FCY2 [YER056C].
- H+ [extracellular] + cytosine [extracellular] => H+ [cytoplasm] + cytosine [cytoplasm]. cytosine transport, encoded by FCY21 [YER060W].
- H+ [extracellular] + cytosine [extracellular] => H+ [cytoplasm] + cytosine [cytoplasm]. cytosine transport, encoded by FCY22 [YER060W-A].
- H+ [extracellular] + cytosine [extracellular] => H+ [cytoplasm] + cytosine [cytoplasm]. cytosine transport, encoded by TPN1 [YGL186C].
- H+ [extracellular] + D-fructose [extracellular] => H+ [cytoplasm] + D-fructose [cytoplasm]. D-fructose transport, encoded by HXT15 [YDL245C].
- D-fructose [cytoplasm] => D-fructose [vacuole]. Probable metabolite transport protein YBR241C, encoded by VVS1 [YBR241C].
- D-fructose [vacuole] => D-fructose [cytoplasm]. Probable metabolite transport protein YBR241C, encoded by VVS1 [YBR241C].
- D-fructose [cytoplasm] => D-fructose [vacuole]. Probable metabolite transport protein YBR241C, encoded by VPS73 [YGL104C].
- D-fructose [vacuole] => D-fructose [cytoplasm]. Probable metabolite transport protein YBR241C, encoded by VPS73 [YGL104C].
- H+ [extracellular] + D-fructose [extracellular] => H+ [cytoplasm] + D-fructose [cytoplasm]. D-fructose transport, encoded by HXT8 [YJL214W].
- H+ [extracellular] + D-fructose [extracellular] => H+ [cytoplasm] + D-fructose [cytoplasm]. D-fructose transport, encoded by HXT9 [YJL219W].
- H+ [extracellular] + D-fructose [extracellular] => H+ [cytoplasm] + D-fructose [cytoplasm]. D-fructose transport, encoded by HXT16 [YJR158W].
- H+ [extracellular] + D-fructose [extracellular] => H+ [cytoplasm] + D-fructose [cytoplasm]. D-fructose transport, encoded by HXT2 [YMR011W].
- H+ [extracellular] + D-fructose [extracellular] => H+ [cytoplasm] + D-fructose [cytoplasm]. D-fructose transport, encoded by HXT17 [YNR072W].
- H+ [extracellular] + D-fructose [extracellular] => H+ [cytoplasm] + D-fructose [cytoplasm]. D-fructose transport, encoded by HXT11 [YOL156W].
- H+ [extracellular] + D-fructose [extracellular] => H+ [cytoplasm] + D-fructose [cytoplasm]. D-fructose transport, encoded by HXT7 [YDR342C].
- H+ [extracellular] + D-fructose [extracellular] => H+ [cytoplasm] + D-fructose [cytoplasm]. D-fructose transport, encoded by HXT6 [YDR343C].
- H+ [extracellular] + D-fructose [extracellular] => H+ [cytoplasm] + D-fructose [cytoplasm]. D-fructose transport, encoded by HXT3 [YDR345C].
- H+ [extracellular] + D-fructose [extracellular] => H+ [cytoplasm] + D-fructose [cytoplasm]. D-fructose transport, encoded by HXT13 [YEL069C].
- H+ [extracellular] + D-fructose [extracellular] => H+ [cytoplasm] + D-fructose [cytoplasm]. D-fructose transport, encoded by HXT10 [YFL011W].
- H+ [extracellular] + D-fructose [extracellular] => H+ [cytoplasm] + D-fructose [cytoplasm]. D-fructose transport, encoded by HXT4 [YHR092C].
- H+ [extracellular] + D-fructose [extracellular] => H+ [cytoplasm] + D-fructose [cytoplasm]. D-fructose transport, encoded by HXT1 [YHR094C].
- H+ [extracellular] + D-fructose [extracellular] => H+ [cytoplasm] + D-fructose [cytoplasm]. D-fructose transport, encoded by HXT5 [YHR096C].
- H+ [extracellular] + D-galactose [extracellular] => H+ [cytoplasm] + D-galactose [cytoplasm]. D-galactose transport, encoded by STL1 [YDR536W].
- D-galactose [cytoplasm] => D-galactose [vacuole]. Probable metabolite transport protein YBR241C, encoded by VVS1 [YBR241C].
- D-galactose [vacuole] => D-galactose [cytoplasm]. Probable metabolite transport protein YBR241C, encoded by VVS1 [YBR241C].
- D-galactose [cytoplasm] => D-galactose [vacuole]. Probable metabolite transport protein YBR241C, encoded by VPS73 [YGL104C].
- D-galactose [vacuole] => D-galactose [cytoplasm]. Probable metabolite transport protein YBR241C, encoded by VPS73 [YGL104C].
- H+ [extracellular] + D-galactose [extracellular] => H+ [cytoplasm] + D-galactose [cytoplasm]. D-galactose transport, encoded by HXT10 [YFL011W].
- H+ [extracellular] + D-galactose [extracellular] => H+ [cytoplasm] + D-galactose [cytoplasm]. D-galactose transport, encoded by HXT9 [YJL219W].
- H+ [extracellular] + D-galactose [extracellular] => H+ [cytoplasm] + D-galactose [cytoplasm]. D-galactose transport, encoded by GAL2 [YLR081W].
- H+ [extracellular] + D-galactose [extracellular] => H+ [cytoplasm] + D-galactose [cytoplasm]. D-galactose transport, encoded by HXT14 [YNL318C].
- H+ [extracellular] + D-galactose [extracellular] => H+ [cytoplasm] + D-galactose [cytoplasm]. D-galactose transport, encoded by HXT11 [YOL156W].
- H+ [extracellular] + D-mannose [extracellular] => H+ [cytoplasm] + D-mannose [cytoplasm]. D-mannose transport, encoded by HXT15 [YDL245C].
- D-mannose [cytoplasm] <=> D-mannose [endoplasmic reticulum]. D_mannose transport, no gene assigned.
- H+ [extracellular] + D-mannose [extracellular] => H+ [cytoplasm] + D-mannose [cytoplasm]. D-mannose transport, encoded by HXT8 [YJL214W].
- H+ [extracellular] + D-mannose [extracellular] => H+ [cytoplasm] + D-mannose [cytoplasm]. D-mannose transport, encoded by HXT9 [YJL219W].
- H+ [extracellular] + D-mannose [extracellular] => H+ [cytoplasm] + D-mannose [cytoplasm]. D-mannose transport, encoded by HXT16 [YJR158W].
- H+ [extracellular] + D-mannose [extracellular] => H+ [cytoplasm] + D-mannose [cytoplasm]. D-mannose transport, encoded by HXT2 [YMR011W].
- H+ [extracellular] + D-mannose [extracellular] => H+ [cytoplasm] + D-mannose [cytoplasm]. D-mannose transport, encoded by HXT17 [YNR072W].
- H+ [extracellular] + D-mannose [extracellular] => H+ [cytoplasm] + D-mannose [cytoplasm]. D-mannose transport, encoded by HXT11 [YOL156W].
- H+ [extracellular] + D-mannose [extracellular] => H+ [cytoplasm] + D-mannose [cytoplasm]. D-mannose transport, encoded by HXT7 [YDR342C].
- H+ [extracellular] + D-mannose [extracellular] => H+ [cytoplasm] + D-mannose [cytoplasm]. D-mannose transport, encoded by HXT6 [YDR343C].
- H+ [extracellular] + D-mannose [extracellular] => H+ [cytoplasm] + D-mannose [cytoplasm]. D-mannose transport, encoded by HXT3 [YDR345C].
- H+ [extracellular] + D-mannose [extracellular] => H+ [cytoplasm] + D-mannose [cytoplasm]. D-mannose transport, encoded by HXT13 [YEL069C].
- H+ [extracellular] + D-mannose [extracellular] => H+ [cytoplasm] + D-mannose [cytoplasm]. D-mannose transport, encoded by HXT10 [YFL011W].
- H+ [extracellular] + D-mannose [extracellular] => H+ [cytoplasm] + D-mannose [cytoplasm]. D-mannose transport, encoded by HXT4 [YHR092C].
- H+ [extracellular] + D-mannose [extracellular] => H+ [cytoplasm] + D-mannose [cytoplasm]. D-mannose transport, encoded by HXT1 [YHR094C].
- H+ [extracellular] + D-mannose [extracellular] => H+ [cytoplasm] + D-mannose [cytoplasm]. D-mannose transport, encoded by HXT5 [YHR096C].
- FADH2 [mitochondrion] => FADH2 [cytoplasm]. fadH2 transport, encoded by FLX1 [YIL134W].
- folate [extracellular] <=> folate [cytoplasm]. folic acid transport, no gene assigned.
- D-glucose [extracellular] => D-glucose [cytoplasm]. glucose transport, encoded by HXT15 [YDL245C].
- D-glucose [cytoplasm] => D-glucose [vacuole]. glucose transport, vacuolar, encoded by VVS1 [YBR241C].
- D-glucose [vacuole] => D-glucose [cytoplasm]. glucose transport, vacuolar, encoded by VVS1 [YBR241C].
- D-glucose [cytoplasm] => D-glucose [vacuole]. glucose transport, vacuolar, encoded by VPS73 [YGL104C].
- D-glucose [vacuole] => D-glucose [cytoplasm]. glucose transport, vacuolar, encoded by VPS73 [YGL104C].
- D-glucose [cytoplasm] <=> D-glucose [endoplasmic reticulum]. D_glucose transport, no gene assigned.
- D-glucose [extracellular] => D-glucose [cytoplasm]. glucose transport, encoded by HXT1 [YHR094C].
- D-glucose [extracellular] => D-glucose [cytoplasm]. glucose transport, encoded by HXT5 [YHR096C].
- D-glucose [extracellular] => D-glucose [cytoplasm]. glucose transport, encoded by HXT8 [YJL214W].
- D-glucose [extracellular] => D-glucose [cytoplasm]. glucose transport, encoded by HXT9 [YJL219W].
- D-glucose [extracellular] => D-glucose [cytoplasm]. glucose transport, encoded by HXT16 [YJR158W].
- D-glucose [extracellular] => D-glucose [cytoplasm]. glucose transport, encoded by MPH3 [YJR160C].
- D-glucose [extracellular] => D-glucose [cytoplasm]. glucose transport, encoded by GAL2 [YLR081W].
- D-glucose [extracellular] => D-glucose [cytoplasm]. glucose transport, encoded by HXT2 [YMR011W].
- D-glucose [extracellular] => D-glucose [cytoplasm]. glucose transport, encoded by HXT17 [YNR072W].
- D-glucose [extracellular] => D-glucose [cytoplasm]. glucose transport, encoded by HXT11 [YOL156W].
- D-glucose [extracellular] => D-glucose [cytoplasm]. glucose transport, encoded by MPH2 [YDL247W].
- D-glucose [extracellular] => D-glucose [cytoplasm]. glucose transport, encoded by CIN10 [YDR387C].
- D-glucose [extracellular] => D-glucose [cytoplasm]. glucose transport, encoded by HXT7 [YDR342C].
- D-glucose [extracellular] => D-glucose [cytoplasm]. glucose transport, encoded by HXT6 [YDR343C].
- D-glucose [extracellular] => D-glucose [cytoplasm]. glucose transport, encoded by HXT3 [YDR345C].
- D-glucose [extracellular] => D-glucose [cytoplasm]. glucose transport, encoded by STL1 [YDR536W].
- D-glucose [extracellular] => D-glucose [cytoplasm]. glucose transport, encoded by HXT13 [YEL069C].
- D-glucose [extracellular] => D-glucose [cytoplasm]. glucose transport, encoded by HXT10 [YFL011W].
- D-glucose [extracellular] => D-glucose [cytoplasm]. glucose transport, encoded by HXT4 [YHR092C].
- glutathione [extracellular] => glutathione [cytoplasm]. glutathione transport, encoded by OPT1 [YJL212C].
- H2O [cytoplasm] + ATP [cytoplasm] + glutathione [cytoplasm] => H+ [cytoplasm] + phosphate [cytoplasm] + ADP [cytoplasm] + glutathione [vacuole]. reduced glutathione via ABC system, encoded by YCF1 [YDR135C].
- glutathione [vacuole] => glutathione [cytoplasm]. glutathione transport, encoded by YCF1 [YDR135C].
- glutathione [cytoplasm] => glutathione [vacuole]. glutathione transport, encoded by YCF1 [YDR135C].
- glutathione [vacuole] => glutathione [cytoplasm]. glutathione transport, encoded by BPT1 [YLL015W].
- glutathione [cytoplasm] => glutathione [vacuole]. glutathione transport, encoded by BPT1 [YLL015W].
- glutathione [cytoplasm] <=> glutathione [endoplasmic reticulum]. glutathione transport, no gene assigned.
- glycogen [cytoplasm] => glycogen [vacuole]. glycogen vacuolar 'transport' via autophagy, no gene assigned.
- H+ [cytoplasm] + GDP [mitochondrion] + GTP [cytoplasm] => H+ [mitochondrion] + GTP [mitochondrion] + GDP [cytoplasm]. GTP/GDP translocase, encoded by GGC1 [YDL198C].
- H+ [extracellular] + myo-inositol [extracellular] => H+ [cytoplasm] + myo-inositol [cytoplasm]. inositol transport, encoded by ITR1 [YDR497C].
- myo-inositol [cytoplasm] <=> myo-inositol [endoplasmic reticulum membrane]. myo-inositol transport, cytoplasm-ER membrane, no gene assigned.
- H+ [extracellular] + myo-inositol [extracellular] => H+ [cytoplasm] + myo-inositol [cytoplasm]. inositol transport, encoded by ITR2 [YOL103W].
- iron(2+) [extracellular] => iron(2+) [cytoplasm]. iron (II) transport, encoded by FET4 [YMR319C].
- iron(2+) [cytoplasm] => iron(2+) [mitochondrion]. iron (II) transport, encoded by MRS3 [YJL133W].
- iron(2+) [cytoplasm] => iron(2+) [mitochondrion]. iron (II) transport, encoded by MRS4 [YKR052C].
- H+ [cytoplasm] + NADP(+) [cytoplasm] + 2 iron(2+) [cytoplasm] => NADPH [cytoplasm] + 2 iron(3+) [extracellular]. Fe(II):NADP+ oxidoreductase, encoded by FRE8 [YLR047C].
- NADPH [cytoplasm] + 2 iron(3+) [extracellular] => H+ [cytoplasm] + NADP(+) [cytoplasm] + 2 iron(2+) [cytoplasm]. Fe(II):NADP+ oxidoreductase, encoded by FRE8 [YLR047C].
- H+ [cytoplasm] + NADP(+) [cytoplasm] + 2 iron(2+) [cytoplasm] => NADPH [cytoplasm] + 2 iron(3+) [extracellular]. Fe(II):NADP+ oxidoreductase, encoded by FRE2 [YKL220C].
- NADPH [cytoplasm] + 2 iron(3+) [extracellular] => H+ [cytoplasm] + NADP(+) [cytoplasm] + 2 iron(2+) [cytoplasm]. Fe(II):NADP+ oxidoreductase, encoded by FRE2 [YKL220C].
- H+ [cytoplasm] + NADP(+) [cytoplasm] + 2 iron(2+) [cytoplasm] => NADPH [cytoplasm] + 2 iron(3+) [extracellular]. Fe(II):NADP+ oxidoreductase, encoded by FRE1 [YLR214W].
- NADPH [cytoplasm] + 2 iron(3+) [extracellular] => H+ [cytoplasm] + NADP(+) [cytoplasm] + 2 iron(2+) [cytoplasm]. Fe(II):NADP+ oxidoreductase, encoded by FRE1 [YLR214W].
- H+ [cytoplasm] + NADP(+) [cytoplasm] + 2 iron(2+) [cytoplasm] => NADPH [cytoplasm] + 2 iron(3+) [extracellular]. Fe(II):NADP+ oxidoreductase, encoded by FRE4 [YNR060W].
- NADPH [cytoplasm] + 2 iron(3+) [extracellular] => H+ [cytoplasm] + NADP(+) [cytoplasm] + 2 iron(2+) [cytoplasm]. Fe(II):NADP+ oxidoreductase, encoded by FRE4 [YNR060W].
- H+ [cytoplasm] + NADP(+) [cytoplasm] + 2 iron(2+) [cytoplasm] => NADPH [cytoplasm] + 2 iron(3+) [extracellular]. Fe(II):NADP+ oxidoreductase, encoded by FRE7 [YOL152W].
- NADPH [cytoplasm] + 2 iron(3+) [extracellular] => H+ [cytoplasm] + NADP(+) [cytoplasm] + 2 iron(2+) [cytoplasm]. Fe(II):NADP+ oxidoreductase, encoded by FRE7 [YOL152W].
- H+ [cytoplasm] + NADP(+) [cytoplasm] + 2 iron(2+) [cytoplasm] => NADPH [cytoplasm] + 2 iron(3+) [extracellular]. Fe(II):NADP+ oxidoreductase, encoded by FRE3 [YOR381W].
- NADPH [cytoplasm] + 2 iron(3+) [extracellular] => H+ [cytoplasm] + NADP(+) [cytoplasm] + 2 iron(2+) [cytoplasm]. Fe(II):NADP+ oxidoreductase, encoded by FRE3 [YOR381W].
- H+ [cytoplasm] + NADP(+) [cytoplasm] + 2 iron(2+) [cytoplasm] => NADPH [cytoplasm] + 2 iron(3+) [extracellular]. Fe(II):NADP+ oxidoreductase, encoded by FRE5 [YOR384W].
- NADPH [cytoplasm] + 2 iron(3+) [extracellular] => H+ [cytoplasm] + NADP(+) [cytoplasm] + 2 iron(2+) [cytoplasm]. Fe(II):NADP+ oxidoreductase, encoded by FRE5 [YOR384W].
- H+ [cytoplasm] + NADP(+) [cytoplasm] + 2 iron(2+) [cytoplasm] => NADPH [cytoplasm] + 2 iron(3+) [vacuole]. Fe(II):NADP+ oxidoreductase, encoded by FRE6 [YLL051C].
- NADPH [cytoplasm] + 2 iron(3+) [vacuole] => H+ [cytoplasm] + NADP(+) [cytoplasm] + 2 iron(2+) [cytoplasm]. Fe(II):NADP+ oxidoreductase, encoded by FRE6 [YLL051C].
- NADP(+) [cytoplasm] <=> NADP(+) [endoplasmic reticulum]. NADP(+) transport, no gene assigned.